Lysine metabolism in Thalassobacillus massiliensis TM 1
Subsystem of AGORA2 Thalassobacillus massiliensis TM 1, a genome-scale metabolic model of Thalassobacillus massiliensis TM 1, version 2.01. It holds 6 reactions and 5 genes.

1. Acetyl-L,L-diaminopimelate aminotransferase (ACEDIPIT), EC 2.6.1.-
   2-Oxoglutarate + N6-Acetyl-LL-2,6-diaminoheptanedioate <=> N Acetyl L 2 amino 6 oxopimelate + L-glutamate  (cytosol)
   Genes: Thalassobacillus_massiliensis_TM_1.RAST.CDS.2970

2. N-acetyl-L,L-diaminopimelate deacetylase irreversible (DAPDAi)
   Water + N6-Acetyl-LL-2,6-diaminoheptanedioate => LL-2,6-Diaminoheptanedioate + Acetate  (cytosol)
   Genes: Thalassobacillus_massiliensis_TM_1.RAST.CDS.3004

3. diaminopimelate epimerase (DAPE), EC 5.1.1.7
   LL-2,6-Diaminoheptanedioate <=> meso-2,6-Diaminoheptanedioate  (cytosol)
   Genes: Thalassobacillus_massiliensis_TM_1.RAST.CDS.958

4. diaminopimelate decarboxylase (DAPDC), EC 4.1.1.20
   meso-2,6-Diaminoheptanedioate + proton => Carbon dioxide + L-lysine  (cytosol)
   Genes: Thalassobacillus_massiliensis_TM_1.RAST.CDS.3664

5. lysine decarboxylase (LYSDC), EC 4.1.1.18
   proton + L-lysine => 1,5-Diaminopentane + Carbon dioxide  (cytosol)
   Genes: Thalassobacillus_massiliensis_TM_1.RAST.CDS.3031

6. L-2-Amino-6-oxopimelate conversion to 2,3,4,5-Tetrahydrodipicolinate (spontaneous) (L2A6ODs)
   L-2-Amino-6-oxopimelate => Water + proton + 2,3,4,5-Tetrahydrodipicolinate  (cytosol)

Genes: Thalassobacillus_massiliensis_TM_1.RAST.CDS.2970, Thalassobacillus_massiliensis_TM_1.RAST.CDS.3004, Thalassobacillus_massiliensis_TM_1.RAST.CDS.3664, Thalassobacillus_massiliensis_TM_1.RAST.CDS.958, Thalassobacillus_massiliensis_TM_1.RAST.CDS.3031